# Biosynthesis of nucleotide sugars - Bifidobacterium bifidum PRL2010
KEGG pathway bbp01250
Organism: Bifidobacterium bifidum PRL2010 (Prokaryotes > Bacteria > Actinomycetota > Bifidobacterium)
The steps and any description are KEGG's general ones. This genome's genes are matched to them by orthology.
Class: Pathway map

UDP-Glc biosynthesis, Glc => UDP-Glc (module M00549, complete in this genome):
1) alpha-D-Glucose => alpha-D-Glucose 6-phosphate. ATP + alpha-D-Glucose <=> ADP + alpha-D-Glucose 6-phosphate (R01786, EC 2.7.1.2). Catalysed by glucokinase: BBPR_1054, glk (BBPR_1416). Alternatively: Polyphosphate + alpha-D-Glucose <=> Polyphosphate + alpha-D-Glucose 6-phosphate (R02189, EC 2.7.1.63). Catalysed by polyphosphate glucokinase: ppgK (BBPR_0679).
2) alpha-D-Glucose 6-phosphate => D-Glucose 1-phosphate. D-Glucose 1-phosphate <=> alpha-D-Glucose 6-phosphate (R00959, EC 5.4.2.2). Catalysed by phosphoglucomutase: pgm (BBPR_1512).
3) D-Glucose 1-phosphate => UDP-glucose. UTP + D-Glucose 1-phosphate <=> Diphosphate + UDP-glucose (R00289, EC 2.7.7.9). Catalysed by UTP--glucose-1-phosphate uridylyltransferase: ugpA (BBPR_0976).

dTDP-L-Rha biosynthesis, Glc-1P => dTDP-L-Rha (module M00793, complete in this genome):
1) D-Glucose 1-phosphate => dTDP-glucose. dTTP + D-Glucose 1-phosphate <=> Diphosphate + dTDP-glucose (R02328, EC 2.7.7.24). Catalysed by glucose-1-phosphate thymidylyltransferase: rmlA (BBPR_0078).
2) dTDP-glucose => dTDP-4-oxo-6-deoxy-D-glucose. dTDP-glucose <=> dTDP-4-oxo-6-deoxy-D-glucose + H2O (R06513, EC 4.2.1.46). Catalysed by dTDP-glucose 4,6-dehydratase: rmlB (BBPR_0050), rmlB (BBPR_0080).
3) dTDP-4-oxo-6-deoxy-D-glucose <=> dTDP-4-dehydro-beta-L-rhamnose (R06514, EC 5.1.3.13). Catalysed by dTDP-4-dehydrorhamnose 3,5-epimerase/reductase: rmlC (BBPR_0079).
4) dTDP-4-dehydro-beta-L-rhamnose => dTDP-L-rhamnose. dTDP-L-rhamnose + NADP+ <=> dTDP-4-dehydro-beta-L-rhamnose + NADPH + H+ (R02777, EC 1.1.1.133). Catalysed by dTDP-4-dehydrorhamnose 3,5-epimerase/reductase: rmlC.

UDP-Gal biosynthesis, Gal => UDP-Gal (module M00554, complete in this genome):
1) alpha-D-Galactose => alpha-D-Galactose 1-phosphate. ATP + alpha-D-Galactose <=> ADP + alpha-D-Galactose 1-phosphate (R01092, EC 2.7.1.6). Catalysed by galactokinase: galK (BBPR_0407).
2) alpha-D-Galactose 1-phosphate => UDP-alpha-D-galactose. UDP-glucose + alpha-D-Galactose 1-phosphate <=> D-Glucose 1-phosphate + UDP-alpha-D-galactose (R00955, EC 2.7.7.12). Catalysed by UDPglucose--hexose-1-phosphate uridylyltransferase: galT (BBPR_0406), galT2 (BBPR_1051).

UDP-Galf biosynthesis, UDP-Glc => UDP-Galf (module M01004, complete in this genome):
1) UDP-glucose <=> UDP-alpha-D-galactose (R00291, EC 5.1.3.2). Catalysed by UDP-glucose 4-epimerase: galE (BBPR_1050), galE (BBPR_1456).
2) UDP-alpha-D-galactose <=> UDP-alpha-D-galactofuranose (R00505, EC 5.4.99.9). Catalysed by UDP-galactopyranose mutase: gif (BBPR_1742).

UDP-MurNAc biosynthesis, Fru-6P => UDP-MurNAc (module M00995, partly present):
1) D-Fructose 6-phosphate => D-Glucosamine 6-phosphate. Reaction R00768. No gene is listed for this step.
2) D-Glucosamine 6-phosphate => alpha-D-Glucosamine 1-phosphate. alpha-D-Glucosamine 1-phosphate <=> D-Glucosamine 6-phosphate (R02060, EC 5.4.2.10). Catalysed by phosphoglucosamine mutase: mrsA (BBPR_0441).
3) alpha-D-Glucosamine 1-phosphate => N-Acetyl-alpha-D-glucosamine 1-phosphate. Acetyl-CoA + alpha-D-Glucosamine 1-phosphate <=> CoA + N-Acetyl-alpha-D-glucosamine 1-phosphate (R05332, EC 2.3.1.157). Catalysed by bifunctional UDP-N-acetylglucosamine pyrophosphorylase / glucosamine-1-phosphate N-acetyltransferase: glmU (BBPR_1125).
4) N-Acetyl-alpha-D-glucosamine 1-phosphate => UDP-N-acetyl-alpha-D-glucosamine. UTP + N-Acetyl-alpha-D-glucosamine 1-phosphate <=> Diphosphate + UDP-N-acetyl-alpha-D-glucosamine (R00416, EC 2.7.7.23). Catalysed by bifunctional UDP-N-acetylglucosamine pyrophosphorylase / glucosamine-1-phosphate N-acetyltransferase: glmU.
5) UDP-N-acetyl-alpha-D-glucosamine => UDP-N-acetyl-3-(1-carboxyvinyl)-D-glucosamine. Phosphoenolpyruvate + UDP-N-acetyl-alpha-D-glucosamine <=> UDP-N-acetyl-3-(1-carboxyvinyl)-D-glucosamine + Orthophosphate (R00660, EC 2.5.1.7). Catalysed by UDP-N-acetylglucosamine 1-carboxyvinyltransferase: murA (BBPR_0217).
6) UDP-N-acetyl-3-(1-carboxyvinyl)-D-glucosamine => UDP-N-acetylmuramate. UDP-N-acetylmuramate + NAD+ <=> UDP-N-acetyl-3-(1-carboxyvinyl)-D-glucosamine + NADH + H+ (R03191, EC 1.3.1.98). Catalysed by UDP-N-acetylmuramate dehydrogenase: murB (BBPR_1578). Alternatively: UDP-N-acetylmuramate + NADP+ <=> UDP-N-acetyl-3-(1-carboxyvinyl)-D-glucosamine + NADPH + H+ (R03192, EC 1.3.1.98). Catalysed by UDP-N-acetylmuramate dehydrogenase: murB.

Further reactions:
D-Glucose 1-phosphate => ADP-glucose. ATP + D-Glucose 1-phosphate <=> Diphosphate + ADP-glucose (R00948, EC 2.7.7.27). Catalysed by glucose-1-phosphate adenylyltransferase: glgC (BBPR_0818).
alpha-D-Glucose 6-phosphate <=> D-Fructose 6-phosphate (R13199, EC 5.3.1.9). Catalysed by glucose-6-phosphate isomerase: gpi (BBPR_0354).
UDP-L-arabinose <=> UDP-L-arabinofuranose (R09009, EC 5.4.99.9). Catalysed by UDP-galactopyranose mutase: gif.
D-Fructose => D-Fructose 6-phosphate. ATP + D-Fructose <=> ADP + D-Fructose 6-phosphate (R00760, EC 2.7.1.4). Catalysed by fructokinase: pfkB (BBPR_0562).

Modules complete in this genome:
UDP-Glc biosynthesis, Glc => UDP-Glc (M00549)
UDP-Gal biosynthesis, Gal => UDP-Gal (M00554)
dTDP-L-Rha biosynthesis, Glc-1P => dTDP-L-Rha (M00793)
UDP-Galf biosynthesis, UDP-Glc => UDP-Galf (M01004)
